459_or_mb1_mdr_rdr_dp_mb2_lib_bz_fix (JorgeAEP/JorgeEspejel_MasterThesis): PHAs Metabolism
Organism: an organism or community that the file does not name
60 reactions and 2 genes.
The model file names no subsystems; reactions are grouped by the subsystem or pathway that their identifiers have in BiGG, VMH, KEGG or MetaCyc, so a group may be only a fragment of its pathway.

reaction | equation | compartment | EC | gene rule | PMID
3 Hydroxyacyl ACPCoA Transacylase | (R)-3-Hydroxytetradecanoyl-[acyl-carrier protein] + CoA <=> Acyl carrier protein + (R)-3-hydroxytetradecanoyl-coa | cytosol | - | - | -
3 hydroxyacyl Coa dehydratase   3R  3 hydroxytetradecanoyl CoA | (R)-3-hydroxytetradecanoyl-coa <=> H2O + Trans-Tetradec-2-enoyl-CoA | cytosol | - | FOINLA_02077 | -
R hydroxy acyl CoA thioesterase  C140 | (R)-3-hydroxytetradecanoyl-coa + H2O => 3 Hydroxytetradecanoic acid + CoA + H+ | cytosol | - | FOINLA_02410 | -
3 Hydroxy 4 Acetylthiobutanoyl CoA Hydrolase | 3 Hydroxy 4 acetylthiobutanyl CoA + H2O => 3 Hydroxy 4 acetylthiobutanoic acid + CoA + H+ | cytosol | - | FOINLA_02410 | -
3 hydroxyacyl Coa dehydratase   3R  3 hydroxynonanoyl CoA | 3 Hydroxynonanoyl CoA <=> H2O + Nona 2 enoyl CoA | cytosol | - | FOINLA_02077 | -
3 hydroxyacyl Coa dehydratase   3R  3 hydroxyphenylhexanoyl CoA | 3 Hydroxyphenylhexanoyl CoA <=> H2O + Phenyl hexa 2 enoyl CoA | cytosol | - | FOINLA_02077 | -
3 hydroxyacyl Coa dehydratase   3R  3 hydroxyphenylpentanoyl CoA | 3 Hydroxyphenylpentanoyl CoA <=> H2O + Phenyl pent 2 enoyl CoA | cytosol | - | FOINLA_02077 | -
3 hydroxyacyl Coa dehydratase   3R  3 hydroxyhexanoyl CoA | (R)-Hydroxyhexanoyl-CoA <=> H2O + Trans-Hex-2-enoyl-CoA | cytosol | - | FOINLA_02077 | -
3 hydroxyacyl Coa dehydratase   3R  3 hydroxy 4 acetylthiobutanoyl CoA | 3 Hydroxy 4 acetylthiobutanyl CoA <=> 4 acetylthiobut 2 enoyl CoA + H2O | cytosol | - | FOINLA_02077 | -
3 hydroxyacyl Coa dehydratase   3R  3 hydroxy  7Z  tetradecenyl CoA | (R)-3-hydroxy-cis-myristol-7-eoyl-CoA <=> H2O + Trans cis tetradeca 2 7 dienoyl CoA | cytosol | - | FOINLA_02077 | -
3 hydroxyacyl Coa dehydratase   3R  3 hydroxy  5Z  tetradecenyl CoA | 3 hydroxy 5Z tetradecenyl CoA <=> H2O + Trans cis tetradeca 2 5 dienoyl CoA | cytosol | - | FOINLA_02077 | -
3 hydroxyacyl Coa dehydratase   R  3 hydroxy  6Z  dodedecenyl CoA | 3 hydroxy 6Z dodedecenyl CoA <=> Trans cis dodedec 2 6 dienoyl CoA + H2O | cytosol | - | FOINLA_02077 | -
3 hydroxyacyl Coa dehydratase   3R  3 hydroxyoctanoyl CoA | (R)-Hydroxyoctanoyl-CoA <=> H2O + Trans-Oct-2-enoyl-CoA | cytosol | - | FOINLA_02077 | -
3 hydroxyacyl Coa dehydratase   3R  3 hydroxydecanoyl CoA | (R)-Hydroxydecanoyl-CoA <=> Trans-Dec-2-enoyl-CoA + H2O | cytosol | - | FOINLA_02077 | -
3 hydroxyacyl Coa dehydratase   3R  3 hydroxydodecanoyl CoA | (R)-3-Hydroxydodecanoyl-CoA <=> Trans-Dodec-2-enoyl-CoA + H2O | cytosol | - | FOINLA_02077 | -
3 hydroxyacyl Coa dehydratase   3R  3 hydroxyhexadecanoyl CoA | 3 Hydroxyhexadecanoyl CoA <=> H2O + Trans-Hexadec-2-enoyl-CoA | cytosol | - | FOINLA_02077 | -
3 hydroxyacyl Coa dehydratase   3R  3 hydroxyheptanoyl CoA | 3 Hydroxyheptanoyl CoA <=> H2O + Hep 2 enoyl CoA | cytosol | - | FOINLA_02077 | -
R hydroxy acyl CoA thioesterase  C100 | (R)-Hydroxydecanoyl-CoA + H2O => 3 hydroxydecanoic acid + CoA + H+ | cytosol | - | FOINLA_02410 | -
R hydroxy acyl CoA thioesterase  C120 | (R)-3-Hydroxydodecanoyl-CoA + H2O => 3 Hydroxydodecanoic acid + CoA + H+ | cytosol | - | FOINLA_02410 | -
R hydroxy acyl CoA thioesterase  C121d6 | 3 hydroxy 6Z dodedecenyl CoA + H2O => 3 Hydroxydodecanoic 6 en acid + CoA + H+ | cytosol | - | FOINLA_02410 | -
R hydroxy acyl CoA thioesterase  C141 | (R)-3-hydroxy-cis-myristol-7-eoyl-CoA + H2O => 3 hydroxy cis myristol 7 en + CoA + H+ | cytosol | - | FOINLA_02410 | -
R hydroxy acyl CoA thioesterase  C141 | 3 hydroxy 5Z tetradecenyl CoA + H2O => 3 hydroxy 5Z tetradecenic acid + CoA + H+ | cytosol | - | FOINLA_02410 | -
R hydroxy acyl CoA thioesterase  C160 | 3 Hydroxyhexadecanoyl CoA + H2O => 3 Hydroxyhexadecanoic acid + CoA + H+ | cytosol | - | FOINLA_02410 | -
R hydroxy acyl CoA thioesterase  C60 | (R)-Hydroxyhexanoyl-CoA + H2O => 3 hydroxyhexanoic acid + CoA + H+ | cytosol | - | FOINLA_02410 | -
R hydroxy acyl CoA thioesterase  C70 | 3 Hydroxyheptanoyl CoA + H2O => 3 hydroxyheptanoic acid + CoA + H+ | cytosol | - | FOINLA_02410 | -
R hydroxy acyl CoA thioesterase  C80 | (R)-Hydroxyoctanoyl-CoA + H2O => 3 hydroxyoctanoic acid + CoA + H+ | cytosol | - | FOINLA_02410 | -
R hydroxy acyl CoA thioesterase  C90 | 3 Hydroxynonanoyl CoA + H2O => 3 hydroxynonanoic acid + CoA + H+ | cytosol | - | FOINLA_02410 | -
R hydroxy phenyl acyl CoA thioesterase  Phenyl C50 | 3 Hydroxyphenylpentanoyl CoA + H2O => 3 Hydroxy 5 phenylpentanoic acic + CoA + H+ | cytosol | - | FOINLA_02410 | -
R hydroxy phenyl acyl CoA thioesterase  Phenyl C60 | 3 Hydroxyphenylhexanoyl CoA + H2O => 3 Hydroxy 6 phenylhexanoic acid + CoA + H+ | cytosol | - | FOINLA_02410 | -
R hydroxy acetylthio acyl CoA thioesterase  Acetylthio C40 | 3 Hydroxy 4 acetylthiobutanyl CoA + H2O => 3 Hydroxy 4 acetylthiobutanoic acid + CoA + H+ | cytosol | - | FOINLA_02410 | -
3R  3 Hydroxyacyl CoANADP oxidoreductase | 3 oxo 4Z decenoyl CoA + H+ + NADPH <=> 3 Hydroxy 4Z decenoyl CoA + NADP+ | cytosol | - | - | -
3 hydroxyacyl Coa dehydratase   R  3 hydroxy  4Z  decenyl CoA | 3 Hydroxy 4Z decenoyl CoA <=> 2 trans 4 cis decadienoyl CoA + H2O | cytosol | - | FOINLA_02077 | -
R hydroxy phenyl acyl CoA thioesterase  C101 | 3 Hydroxy 4Z decenoyl CoA + H2O => 3 Hydroxy 4Z decenic acid + CoA + H+ | cytosol | - | FOINLA_02410 | -
R  Hydroxyacyl CoANADP oxidoreductase | 3 oxo 5Z 8Z tetradec dienyl CoA + H+ + NADPH <=> 3 hydroxy 5Z 8Z tetradecedienyl CoA + NADP+ | cytosol | - | - | -
3 hydroxyacyl Coa dehydratase   3R  3 hydroxy 5Z 8Z  tetradecedienyl CoA | 3 hydroxy 5Z 8Z tetradecedienyl CoA <=> H2O + Trans cis cis tetradec 2 5 8 trienoyl CoA | cytosol | - | FOINLA_02077 | -
R hydroxy acyl CoA thioesterase  C142 | 3 hydroxy 5Z 8Z tetradecedienyl CoA + H2O => 3 hydroxy 5Z 8Z tetradecedienic acid + CoA + H+ | cytosol | - | FOINLA_02410 | -
R  Hydroxyacyl CoANADP oxidoreductase | 3 Oxophenyldecanoyl CoA + H+ + NADPH <=> 3 Hydroxyphenyldecanoyl CoA + NADP+ | cytosol | - | - | -
3 hydroxyacyl Coa dehydratase   3R  3 hydroxyphenyldecanoyl CoA | 3 Hydroxyphenyldecanoyl CoA <=> H2O + Phenyl deca 2 enoyl CoA | cytosol | - | FOINLA_02077 | -
R hydroxy phenyl acyl CoA thioesterase  Phenyl C100 | 3 Hydroxyphenyldecanoyl CoA + H2O => 3 Hydroxy 10 phenyldecanoic acid + CoA + H+ | cytosol | - | FOINLA_02410 | -
R  Hydroxyacyl CoANADP oxidoreductase | 3 Oxophenylbutanoyl CoA + H+ + NADPH <=> 3 Hydroxyphenylbutanoyl CoA + NADP+ | cytosol | - | - | -
3 hydroxyacyl Coa dehydratase   3R  3 hydroxyphenylbutanoyl CoA | 3 Hydroxyphenylbutanoyl CoA <=> H2O + 4 Phenyl but 2 enoyl CoA | cytosol | - | FOINLA_02077 | -
R hydroxy phenyl acyl CoA thioesterase  Phenyl C40 | 3 Hydroxyphenylbutanoyl CoA + H2O => 3 Hydroxyphenylbutanoic acid + CoA + H+ | cytosol | - | FOINLA_02410 | -
R  Hydroxyacyl CoANADP oxidoreductase | 3 Oxophenylheptanoyl CoA + H+ + NADPH <=> 3 Hydroxyphenylheptanoyl CoA + NADP+ | cytosol | - | - | -
3 hydroxyacyl Coa dehydratase   3R  3 hydroxyphenylheptanoyl CoA | 3 Hydroxyphenylheptanoyl CoA <=> H2O + Phenyl hepta 2 enoyl CoA | cytosol | - | FOINLA_02077 | -
R hydroxy phenyl acyl CoA thioesterase  Phenyl C70 | 3 Hydroxyphenylheptanoyl CoA + H2O => 3 Hydroxy 7 phenylheptanoic acid + CoA + H+ | cytosol | - | FOINLA_02410 | -
R  Hydroxyacyl CoANADP oxidoreductase | 3 Oxophenyloctanoyl CoA + H+ + NADPH <=> 3 Hydroxyphenyloctanoyl CoA + NADP+ | cytosol | - | - | -
3 hydroxyacyl Coa dehydratase   3R  3 hydroxyphenyloctanoyl CoA | 3 Hydroxyphenyloctanoyl CoA <=> H2O + Phenyl octa 2 enoyl CoA | cytosol | - | FOINLA_02077 | -
R hydroxy phenyl acyl CoA thioesterase  Phenyl C80 | 3 Hydroxyphenyloctanoyl CoA + H2O => 3 Hydroxy 8 phenyloctanoic acid + CoA + H+ | cytosol | - | FOINLA_02410 | -
R  Hydroxyacyl CoANADP oxidoreductase | 3 Oxophenylnonanoyl CoA + H+ + NADPH <=> 3 Hydroxyphenylnonanoyl CoA + NADP+ | cytosol | - | - | -
3 hydroxyacyl Coa dehydratase   3R  3 hydroxyphenylnonanoyl CoA | 3 Hydroxyphenylnonanoyl CoA <=> H2O + Phenyl nona 2 enoyl CoA | cytosol | - | FOINLA_02077 | -
R hydroxy phenyl acyl CoA thioesterase  Phenyl C90 | 3 Hydroxyphenylnonanoyl CoA + H2O => 3 Hydroxy 9 phenylnonanoic acid + CoA + H+ | cytosol | - | FOINLA_02410 | -
R  Hydroxyacyl CoANADP oxidoreductase | 3 Oxo 6 acetylthiohexanoyl CoA + H+ + NADPH <=> 3 Hydroxy 6 acetylthiohexanoyl CoA + NADP+ | cytosol | - | - | -
3 hydroxyacyl Coa dehydratase   3R  3 hydroxy 6 acetylthiohexanoyl CoA | 3 Hydroxy 6 acetylthiohexanoyl CoA <=> 6 acetylthiohex 2 enoyl CoA + H2O | cytosol | - | FOINLA_02077 | -
R hydroxy acetylthio acyl CoA thioesterase  Acetylthio C60 | 3 Hydroxy 6 acetylthiohexanoyl CoA + H2O => 3 Hydroxy 6acetylthiohexanoic acid + CoA + H+ | cytosol | - | FOINLA_02410 | -
R 3 Hydroxyacid Acyl CoA Synthetase  C121 | 3 Hydroxydodecanoic 5 en acid + ATP + CoA => (R)-Hydroxydodecanoyl-5-en-CoA + AMP + Diphosphate | cytosol | - | - | -
3 hydroxyacyl Coa dehydratase   3R  3 hydroxy  5Z  dodedecenyl CoA | (R)-Hydroxydodecanoyl-5-en-CoA <=> Trans cis dodedeca 2 5 dienoyl CoA + H2O | cytosol | - | FOINLA_02077 | -
R hydroxy acyl CoA thioesterase  C121 | (R)-Hydroxydodecanoyl-5-en-CoA + H2O => 3 Hydroxydodecanoic 5 en acid + CoA + H+ | cytosol | - | FOINLA_02410 | -
R 3 Hydroxyacid Acyl CoA Synthetase  C50 | 3 Hydroxypentanoic acid + ATP + CoA => 3 Hydroxpypentoyl CoA + AMP + Diphosphate | cytosol | - | - | -
3 hydroxyacyl Coa dehydratase   3R  3 hydroxypentanoyl CoA | 3 Hydroxpypentoyl CoA <=> H2O + Pent-2-enoyl-CoA | cytosol | - | FOINLA_02077 | -
R hydroxy acyl CoA thioesterase  C50 | 3 Hydroxpypentoyl CoA + H2O => 3 Hydroxypentanoic acid + CoA + H+ | cytosol | - | FOINLA_02410 | -

Genes: FOINLA_02410, FOINLA_02077